Gut microbiome atlas model msp_0570: Glycerophospholipid metabolism
Organism: Bifidobacterium dentium (metagenomic species pangenome msp_0570)
18 reactions.
The model file names no subsystems; reactions are grouped by the subsystem or pathway that their identifiers have in BiGG, VMH, KEGG or MetaCyc, so a group may be only a fragment of its pathway.

1. sn-Glycerol-3-phosphate:NAD+ 2-oxidoreductase, EC 1.1.1.8, 1.1.1.94, 1.1.1.261
   NADH + H+ + Glycerone-phosphate => NAD + Glycerol-3-phosphate  (cytosol)

2. CTP:sn-glycerol-3-phosphate cytidylyltransferase, EC 2.7.7.39
   CTP + Glycerol-3-phosphate <=> PPi + CDPglycerol  (cytosol)

3. CDPglycerol phosphoglycerohydrolase, EC 3.6.1.16
   H2O + CDPglycerol => CMP + Glycerol-3-phosphate  (cytosol)

4. CDPdiacylglycerol:sn-glycerol-3-phosphate 3-phosphatidyltransferase, EC 2.7.8.5
   Glycerol-3-phosphate + CDP-diacylglycerol => CMP + Phosphatidylglycerophosphate  (cytosol)

5. sn-Glycerol-3-phosphate:NADP+ 2-oxidoreductase, EC 1.1.1.261, 1.1.1.94
   NADPH + H+ + Glycerone-phosphate => NADP + Glycerol-3-phosphate  (cytosol)

6. sn-Glycero-3-phosphocholine glycerophosphohydrolase, EC 3.1.4.2, 3.1.4.46
   H2O + Glycerophosphocholine => Glycerol-3-phosphate + Choline  (cytosol)

7. ATP:choline phosphotransferase, EC 2.7.1.32
   ATP + Choline => ADP + Phosphocholine  (cytosol)

8. CTP:choline-phosphate cytidylyltransferase, EC 2.7.7.15
   CTP + Phosphocholine <=> PPi + CDPcholine  (cytosol)

9. S-Adenosyl-L-methionine:phosphodimethylethanolamine, EC 2.1.1.103
   S-Adenosyl-homocysteine + H+ + Phosphocholine => S-Adenosyl-L-methionine + Phosphodimethylethanolamine  (cytosol)

10. S-Adenosyl-L-methionine:ethanolamine-phosphate N-methyltransferase, EC 2.1.1.103
   S-Adenosyl-L-methionine + Phosphoethanolamine => S-Adenosyl-homocysteine + H+ + N-Methylethanolamine phosphate  (cytosol)

11. S-Adenosyl-L-methionine:methylethanolamine phosphate, EC 2.1.1.103
   S-Adenosyl-L-methionine + N-Methylethanolamine phosphate => S-Adenosyl-homocysteine + H+ + Phosphodimethylethanolamine  (cytosol)

12. sn-Glycero-3-phosphoethanolamine glycerophosphohydrolase, EC 3.1.4.2, 3.1.4.46
   H2O + Glycerophosphoethanolamine => Glycerol-3-phosphate + Aminoethanol  (cytosol)

13. ATP:ethanolamine O-phosphotransferase, EC 2.7.1.82
   ATP + Aminoethanol => ADP + Phosphoethanolamine  (cytosol)

14. Ethanolamine-phosphate phospho-lyase (deaminating), EC 4.2.3.2
   H2O + Phosphoethanolamine => Phosphate + NH3 + H+ + Acetaldehyde  (cytosol)

15. CTP:phosphatidate cytidyltransferase, EC 2.7.7.41
   CTP + 1,2-diacyl-sn-glycerol 3-phosphate <=> PPi + CDP-diacylglycerol  (cytosol)

16. rxn06081, EC 2.7.8.-
   CDP-diacylglycerol + Phosphatidylglycerol => CMP + Cardiolipin  (cytosol)

17. cardiolipin synthase, EC 2.7.8.-
   2 Phosphatidylglycerol <=> Glycerol + Cardiolipin  (cytosol)

18. Phsophatidyl-L-serine carboxy-lyase, EC 4.1.1.65
   H+ + ps_BS => CO2 + Phosphatidylethanolamine  (cytosol)